ecYeast9-isozyme (HanhanXioyoge/ECOMAP): Transport (part 15 of 37)
Organism: Saccharomyces cerevisiae S288C
5314 reactions and 664 genes.
The model file names no subsystems; reactions are grouped by the subsystem or pathway that their identifiers have in BiGG, VMH, KEGG or MetaCyc, so a group may be only a fragment of its pathway.

- H+ [lipid particle] + acylglycerone phosphate (16:1) [lipid particle] + NADPH [lipid particle] + 0.09115 prot_pool [cytoplasm] => 1-acyl-sn-glycerol 3-phosphate (16:1) [lipid particle] + NADP(+) [lipid particle]. acyl dhap reductase (16:1), lipid particle (EC 1.1.1.101), encoded by AYR1.
- palmitoleoyl-CoA(4-) [lipid particle] => palmitoleoyl-CoA(4-) [cytoplasm]. palmitoleoyl-CoA transport, cytoplasm-lipid particle (reversible), no gene assigned.
- palmitoleoyl-CoA(4-) [cytoplasm] => palmitoleoyl-CoA(4-) [mitochondrial membrane]. palmitoleoyl-CoA transport, cytoplasm-mitochondrial membrane, no gene assigned.
- palmitoleoyl-CoA(4-) [mitochondrial membrane] => palmitoleoyl-CoA(4-) [cytoplasm]. palmitoleoyl-CoA transport, cytoplasm-mitochondrial membrane (reversible), no gene assigned.
- palmitoyl-CoA [endoplasmic reticulum membrane] + AMP [endoplasmic reticulum membrane] + diphosphate [endoplasmic reticulum membrane] + 61.2501 prot_pool [cytoplasm] => coenzyme A [endoplasmic reticulum membrane] + ATP [endoplasmic reticulum membrane] + palmitate [endoplasmic reticulum membrane]. fatty-acid--CoA ligase (hexadecanoate), ER membrane (reversible) (EC 6.2.1.3), encoded by FAA4.
- palmitate [endoplasmic reticulum membrane] => palmitate [cytoplasm]. palmitate transport, cytoplasm-ER membrane (reversible), no gene assigned.
- palmitate [cytoplasm] => palmitate [lipid particle]. hexadecanoate (n-C16:0) transport, cytoplasm-lipid particle, no gene assigned.
- palmitate [cytoplasm] => palmitate [cell envelope]. palmitate transport, cell envelope-cytoplasm (reversible), no gene assigned.
- palmitate [cell envelope] => palmitate [cytoplasm]. palmitate transport, cell envelope-cytoplasm, no gene assigned.
- palmitate [cytoplasm] => palmitate [mitochondrial membrane]. palmitate transport, mitochondrial membrane-cytoplasm (reversible), no gene assigned.
- palmitate [mitochondrial membrane] => palmitate [cytoplasm]. palmitate transport, mitochondrial membrane-cytoplasm, no gene assigned.
- palmitoyl-CoA [endoplasmic reticulum membrane] + AMP [endoplasmic reticulum membrane] + diphosphate [endoplasmic reticulum membrane] + 61.7249 prot_pool [cytoplasm] => coenzyme A [endoplasmic reticulum membrane] + ATP [endoplasmic reticulum membrane] + palmitate [endoplasmic reticulum membrane]. fatty-acid--CoA ligase (hexadecanoate), ER membrane (reversible) (EC 6.2.1.3), encoded by FAA1.
- 2 H+ [endoplasmic reticulum membrane] + palmitoyl-CoA [endoplasmic reticulum membrane] + glycerol 3-phosphate [endoplasmic reticulum membrane] + 259.302 prot_pool [cytoplasm] => coenzyme A [endoplasmic reticulum membrane] + 1-acyl-sn-glycerol 3-phosphate (16:0) [endoplasmic reticulum membrane]. glycerol-3-phosphate acyltransferase (16:0), ER membrane (EC 2.3.1.15, 2.3.1.42), encoded by SCT1.
- oleoyl-CoA [endoplasmic reticulum membrane] + 1-acyl-sn-glycerol 3-phosphate (16:0) [endoplasmic reticulum membrane] + 0.278905 prot_pool [cytoplasm] => coenzyme A [endoplasmic reticulum membrane] + phosphatidate (1-16:0, 2-18:1) [endoplasmic reticulum membrane]. 1-acyl-sn-glycerol-3-phosphate acyltransferase (1-16:0, 2-18:1), ER membrane (EC 2.3.1.23, 2.3.1.51), encoded by SLC1.
- oleoyl-CoA [endoplasmic reticulum membrane] + 1-acyl-sn-glycerol 3-phosphate (16:0) [endoplasmic reticulum membrane] + 0.594469 prot_pool [cytoplasm] => coenzyme A [endoplasmic reticulum membrane] + phosphatidate (1-16:0, 2-18:1) [endoplasmic reticulum membrane]. 1-acyl-sn-glycerol-3-phosphate acyltransferase (1-16:0, 2-18:1), ER membrane (EC 2.3.1.23, 2.3.1.51), encoded by ALE1.
- 2 H+ [endoplasmic reticulum membrane] + palmitoyl-CoA [endoplasmic reticulum membrane] + glycerol 3-phosphate [endoplasmic reticulum membrane] + 253.102 prot_pool [cytoplasm] => coenzyme A [endoplasmic reticulum membrane] + 1-acyl-sn-glycerol 3-phosphate (16:0) [endoplasmic reticulum membrane]. glycerol-3-phosphate acyltransferase (16:0), ER membrane (EC 2.3.1.15, 2.3.1.42), encoded by GPT2.
- 2 H+ [endoplasmic reticulum membrane] + palmitoyl-CoA [endoplasmic reticulum membrane] + dihydroxyacetone phosphate [endoplasmic reticulum membrane] + 259.302 prot_pool [cytoplasm] => coenzyme A [endoplasmic reticulum membrane] + acylglycerone phosphate (16:0) [endoplasmic reticulum membrane]. dihydroxyacetone phosphate acyltransferase (16:0), ER membrane (EC 2.3.1.15, 2.3.1.42), encoded by SCT1.
- H+ [endoplasmic reticulum membrane] + NADPH [endoplasmic reticulum membrane] + acylglycerone phosphate (16:0) [endoplasmic reticulum membrane] + 0.09115 prot_pool [cytoplasm] => NADP(+) [endoplasmic reticulum membrane] + 1-acyl-sn-glycerol 3-phosphate (16:0) [endoplasmic reticulum membrane]. acyl dhap reductase (16:0), ER membrane (EC 1.1.1.101), encoded by AYR1.
- 2 H+ [endoplasmic reticulum membrane] + palmitoyl-CoA [endoplasmic reticulum membrane] + dihydroxyacetone phosphate [endoplasmic reticulum membrane] + 253.102 prot_pool [cytoplasm] => coenzyme A [endoplasmic reticulum membrane] + acylglycerone phosphate (16:0) [endoplasmic reticulum membrane]. dihydroxyacetone phosphate acyltransferase (16:0), ER membrane (EC 2.3.1.15, 2.3.1.42), encoded by GPT2.
- palmitoyl-CoA [endoplasmic reticulum membrane] => palmitoyl-CoA [cytoplasm]. palmitoyl-CoA transport, cytoplasm-ER membrane (reversible), no gene assigned.
- palmitoyl-CoA [cytoplasm] => palmitoyl-CoA [endoplasmic reticulum]. palmitoyl-CoA transport, no gene assigned.
- palmitoyl-CoA [endoplasmic reticulum] => palmitoyl-CoA [cytoplasm]. palmitoyl-CoA transport (reversible), no gene assigned.
- ATP [cytoplasm] + H2O [cytoplasm] + palmitoyl-CoA [cytoplasm] + 7.92067 prot_pool [cytoplasm] => ADP [cytoplasm] + H+ [cytoplasm] + palmitoyl-CoA [peroxisome] + phosphate [cytoplasm]. fatty acyl-CoA transport via ABC system (C16:0), encoded by PXA2 and PXA1.
- H2O [peroxisome] + palmitoyl-CoA [peroxisome] + 302.252 prot_pool [cytoplasm] => coenzyme A [peroxisome] + H+ [peroxisome] + palmitate [peroxisome]. peroxisomal acyl-CoA thioesterase (EC 3.1.2.2), encoded by TES1.
- palmitoyl-CoA [cytoplasm] => palmitoyl-CoA [endoplasmic reticulum membrane]. palmitoyl-CoA transport, cytoplasm-ER membrane, no gene assigned.
- palmitoyl-CoA [cytoplasm] => palmitoyl-CoA [lipid particle]. palmitoyl-CoA transport, cytoplasm-lipid particle, no gene assigned.
- glycerol 3-phosphate [lipid particle] + 2 H+ [endoplasmic reticulum membrane] + palmitoyl-CoA [lipid particle] + 253.102 prot_pool [cytoplasm] => coenzyme A [lipid particle] + 1-acyl-sn-glycerol 3-phosphate (16:0) [lipid particle]. glycerol-3-phosphate acyltransferase (16:0), lipid particle (EC 2.3.1.15, 2.3.1.42), encoded by GPT2.
- oleoyl-CoA [lipid particle] + 1-acyl-sn-glycerol 3-phosphate (16:0) [lipid particle] + 0.765289 prot_pool [cytoplasm] => coenzyme A [lipid particle] + phosphatidate (1-16:0, 2-18:1) [lipid particle]. 1-acyl-sn-glycerol-3-phosphate acyltransferase (1-16:0, 2-18:1), lipid particle (EC 2.3.1.51, 3.1.1.3), encoded by SLC1.
- oleoyl-CoA [lipid particle] + 1-acyl-sn-glycerol 3-phosphate (16:0) [lipid particle] + 2.31972 prot_pool [cytoplasm] => coenzyme A [lipid particle] + phosphatidate (1-16:0, 2-18:1) [lipid particle]. 1-acyl-sn-glycerol-3-phosphate acyltransferase (1-16:0, 2-18:1), lipid particle (EC 2.3.1.51, 3.1.1.3), encoded by TGL4.
- oleoyl-CoA [lipid particle] + 1-acyl-sn-glycerol 3-phosphate (16:0) [lipid particle] + 1.91319 prot_pool [cytoplasm] => coenzyme A [lipid particle] + phosphatidate (1-16:0, 2-18:1) [lipid particle]. 1-acyl-sn-glycerol-3-phosphate acyltransferase (1-16:0, 2-18:1), lipid particle (EC 2.3.1.51, 3.1.1.3), encoded by TGL5.
- dihydroxyacetone phosphate [lipid particle] + 2 H+ [lipid particle] + palmitoyl-CoA [lipid particle] + 253.102 prot_pool [cytoplasm] => coenzyme A [lipid particle] + acylglycerone phosphate (16:0) [lipid particle]. dihydroxyacetone phosphate acyltransferase (16:0), lipid particle (EC 2.3.1.15, 2.3.1.42), encoded by GPT2.
- H+ [lipid particle] + acylglycerone phosphate (16:0) [lipid particle] + NADPH [lipid particle] + 0.09115 prot_pool [cytoplasm] => 1-acyl-sn-glycerol 3-phosphate (16:0) [lipid particle] + NADP(+) [lipid particle]. acyl dhap reductase (16:0), lipid particle (EC 1.1.1.101), encoded by AYR1.
- palmitoyl-CoA [lipid particle] => palmitoyl-CoA [cytoplasm]. palmitoyl-CoA transport, cytoplasm-lipid particle (reversible), no gene assigned.
- H2O [peroxisome] + stearoyl-CoA [peroxisome] + 588.596 prot_pool [cytoplasm] => coenzyme A [peroxisome] + H+ [peroxisome] + stearate [peroxisome]. peroxisomal acyl-CoA thioesterase (EC 3.1.2.2), encoded by TES1.
- ATP [peroxisome] + coenzyme A [peroxisome] + stearate [peroxisome] + 799.215 prot_pool [cytoplasm] => AMP [peroxisome] + diphosphate [peroxisome] + stearoyl-CoA [peroxisome]. fatty-acid--CoA ligase (octadecanoate), peroxisome (EC 6.2.1.3), encoded by FAA2.
- AMP [peroxisome] + diphosphate [peroxisome] + stearoyl-CoA [peroxisome] + 66.1419 prot_pool [cytoplasm] => ATP [peroxisome] + coenzyme A [peroxisome] + stearate [peroxisome]. fatty-acid--CoA ligase (octadecanoate), peroxisome (reversible) (EC 6.2.1.3), encoded by FAA2.
- tetracosanoyl-CoA [cytoplasm] => tetracosanoyl-CoA [endoplasmic reticulum membrane]. tetracosanoyl-CoA transport, cytoplasm-ER membrane, no gene assigned.
- tetracosanoyl-CoA [endoplasmic reticulum membrane] => tetracosanoyl-CoA [cytoplasm]. tetracosanoyl-CoA transport, cytoplasm-ER membrane (reversible), no gene assigned.
- tetracosanoyl-CoA [cytoplasm] => tetracosanoyl-CoA [lipid particle]. tetracosanoyl-CoA transport, lipid particle-cytoplasm (reversible), no gene assigned.
- tetracosanoyl-CoA [lipid particle] => tetracosanoyl-CoA [cytoplasm]. tetracosanoyl-CoA transport, lipid particle-cytoplasm, no gene assigned.
- tetracosanoyl-CoA [cytoplasm] => tetracosanoyl-CoA [cell envelope]. tetracosanoyl-CoA transport, cell envelope-cytoplasm (reversible), no gene assigned.
- hexacosanoyl-CoA [endoplasmic reticulum] + phytosphingosine [endoplasmic reticulum] + 618.717 prot_pool [cytoplasm] => ceramide-2 (C26) [endoplasmic reticulum] + coenzyme A [endoplasmic reticulum] + H+ [endoplasmic reticulum]. ceramide-2 synthase (26C) (EC 2.3.1.24), encoded by LAC1 and LAG1 and LIP1.
- ceramide-2 (C26) [endoplasmic reticulum] + H2O [endoplasmic reticulum] + 6.21605 prot_pool [cytoplasm] => cerotic acid [endoplasmic reticulum] + phytosphingosine [endoplasmic reticulum]. dihydroceramidase (EC 3.5.1.-), encoded by YDC1.
- cerotic acid [endoplasmic reticulum] + sphinganine [endoplasmic reticulum] + 5.06206 prot_pool [cytoplasm] => ceramide-1 (C26) [endoplasmic reticulum] + H2O [endoplasmic reticulum]. dihydroceramidase (EC 3.5.1.-), encoded by YDC1.
- ceramide-1 (C26) [endoplasmic reticulum] + H+ [endoplasmic reticulum] + NADPH [endoplasmic reticulum] + oxygen [endoplasmic reticulum] + 9.1894 prot_pool [cytoplasm] => ceramide-2' (C26) [endoplasmic reticulum] + H2O [endoplasmic reticulum] + NADP(+) [endoplasmic reticulum]. ceramide-1 hydroxylase (26C) (EC 1.-.-.-), encoded by SCS7.
- ceramide-2' (C26) [endoplasmic reticulum] => ceramide-2' (C26) [Golgi]. ceramide-2' (sphinganine:n-C26:0OH) transport, no gene assigned.
- ceramide-2' (C26) [Golgi] => ceramide-2' (C26) [endoplasmic reticulum]. ceramide-2' (sphinganine:n-C26:0OH) transport (reversible), no gene assigned.
- ceramide-2' (C26) [Golgi] + 1-phosphatidyl-1D-myo-inositol (1-16:0, 2-16:1) [Golgi membrane] + 5.15649 prot_pool [cytoplasm] => inositol-P-ceramide B' (C26) [Golgi] + diglyceride (1-16:0, 2-16:1) [Golgi membrane]. IPC synthase (PI (1-16:0, 2-16:1) ceramide-2' (C26)) (EC 2.-.-.-), encoded by KEI1 and AUR1.
- GDP-alpha-D-mannose [Golgi] + inositol-P-ceramide B' (C26) [Golgi] + 7.25478 prot_pool [cytoplasm] => GDP [Golgi] + H+ [Golgi] + mannosylinositol phosphorylceramide B' (C26) [Golgi]. MIPC synthase (EC 2.-.-.-, 2.4.-.-), encoded by CSG2 and CSH1.
- mannosylinositol phosphorylceramide B' (C26) [Golgi] => 1.10046 mannosylinositol phosphorylceramide backbone [Golgi] + 0.284483 C18:0 chain [cytoplasm] + 0.396698 C26:0 chain [cytoplasm]. mannosylinositol phosphorylceramide B' (C26) [Golgi] SLIME rxn, no gene assigned.
- mannosylinositol phosphorylceramide B' (C26) [Golgi] => mannosylinositol phosphorylceramide B' (C26) [endoplasmic reticulum]. MIPC transport, no gene assigned.
- H2O [endoplasmic reticulum] + mannosylinositol phosphorylceramide B' (C26) [endoplasmic reticulum] + 5.17133 prot_pool [cytoplasm] => ceramide-2' (C26) [endoplasmic reticulum] + mannose-1D-myo-inositol 1-phosphate [endoplasmic reticulum]. IPS phospholipase C (EC 3.1.4.-), encoded by ISC1.
- mannosylinositol phosphorylceramide B' (C26) [endoplasmic reticulum] => mannosylinositol phosphorylceramide B' (C26) [Golgi]. MIPC transport (reversible), no gene assigned.
- mannosylinositol phosphorylceramide B' (C26) [Golgi] + 1-phosphatidyl-1D-myo-inositol (1-16:0, 2-16:1) [Golgi membrane] + 0.988344 prot_pool [cytoplasm] => inositol phosphomannosylinositol phosphoceramide B' (C26) [Golgi] + diglyceride (1-16:0, 2-16:1) [Golgi membrane]. inositolphosphotransferase (PI (1-16:0, 2-16:1) MIPC-B' (C26)) (EC 2.-.-.-), encoded by IPT1.
- inositol phosphomannosylinositol phosphoceramide B' (C26) [Golgi] => 1.34258 inositol phosphomannosylinositol phosphoceramide backbone [Golgi] + 0.284483 C18:0 chain [cytoplasm] + 0.396698 C26:0 chain [cytoplasm]. inositol phosphomannosylinositol phosphoceramide B' (C26) [Golgi] SLIME rxn, no gene assigned.
- inositol phosphomannosylinositol phosphoceramide B' (C26) [Golgi] => inositol phosphomannosylinositol phosphoceramide B' (C26) [endoplasmic reticulum]. M(IP)2C transport, no gene assigned.
- H2O [endoplasmic reticulum] + inositol phosphomannosylinositol phosphoceramide B' (C26) [endoplasmic reticulum] + 3.67046 prot_pool [cytoplasm] => ceramide-2' (C26) [endoplasmic reticulum] + mannose-(1D-myo-inositol 1-phosphate)2 [endoplasmic reticulum]. IPS phospholipase C (EC 3.1.4.-), encoded by ISC1.
- inositol phosphomannosylinositol phosphoceramide B' (C26) [endoplasmic reticulum] => inositol phosphomannosylinositol phosphoceramide B' (C26) [Golgi]. M(IP)2C transport (reversible), no gene assigned.
- mannosylinositol phosphorylceramide B' (C26) [Golgi] + 1-phosphatidyl-1D-myo-inositol (1-16:1, 2-16:1) [Golgi membrane] + 2.17573 prot_pool [cytoplasm] => inositol phosphomannosylinositol phosphoceramide B' (C26) [Golgi] + diglyceride (1-16:1, 2-16:1) [Golgi membrane]. inositolphosphotransferase (PI (1-16:1, 2-16:1) MIPC-B' (C26)) (EC 2.-.-.-), encoded by IPT1.
- mannosylinositol phosphorylceramide B' (C26) [Golgi] + 1-phosphatidyl-1D-myo-inositol (1-18:0, 2-16:1) [Golgi membrane] + 1.01301 prot_pool [cytoplasm] => inositol phosphomannosylinositol phosphoceramide B' (C26) [Golgi] + diglyceride (1-18:0, 2-16:1) [Golgi membrane]. inositolphosphotransferase (PI (1-18:0, 2-16:1) MIPC-B' (C26)) (EC 2.-.-.-), encoded by IPT1.
- mannosylinositol phosphorylceramide B' (C26) [Golgi] + 1-phosphatidyl-1D-myo-inositol (1-18:1, 2-16:1) [Golgi membrane] + 0.905664 prot_pool [cytoplasm] => inositol phosphomannosylinositol phosphoceramide B' (C26) [Golgi] + diglyceride (1-18:1, 2-16:1) [Golgi membrane]. inositolphosphotransferase (PI (1-18:1, 2-16:1) MIPC-B' (C26)) (EC 2.-.-.-), encoded by IPT1.
- mannosylinositol phosphorylceramide B' (C26) [Golgi] + 1-phosphatidyl-1D-myo-inositol (1-16:0, 2-18:1) [Golgi membrane] + 1.52398 prot_pool [cytoplasm] => inositol phosphomannosylinositol phosphoceramide B' (C26) [Golgi] + diglyceride (1-16:0, 2-18:1) [Golgi membrane]. inositolphosphotransferase (PI (1-16:0, 2-18:1) MIPC-B' (C26)) (EC 2.-.-.-), encoded by IPT1.
- mannosylinositol phosphorylceramide B' (C26) [Golgi] + 1-phosphatidyl-1D-myo-inositol (1-16:1, 2-18:1) [Golgi membrane] + 0.905664 prot_pool [cytoplasm] => inositol phosphomannosylinositol phosphoceramide B' (C26) [Golgi] + diglyceride (1-16:1, 2-18:1) [Golgi membrane]. inositolphosphotransferase (PI (1-16:1, 2-18:1) MIPC-B' (C26)) (EC 2.-.-.-), encoded by IPT1.
- mannosylinositol phosphorylceramide B' (C26) [Golgi] + 1-phosphatidyl-1D-myo-inositol (1-18:0, 2-18:1) [Golgi membrane] + 1.60218 prot_pool [cytoplasm] => inositol phosphomannosylinositol phosphoceramide B' (C26) [Golgi] + diglyceride (1-18:0, 2-18:1) [Golgi membrane]. inositolphosphotransferase (PI (1-18:0, 2-18:1) MIPC-B' (C26)) (EC 2.-.-.-), encoded by IPT1.
- mannosylinositol phosphorylceramide B' (C26) [Golgi] + 1-phosphatidyl-1D-myo-inositol (1-18:1, 2-18:1) [Golgi membrane] + 0.910212 prot_pool [cytoplasm] => inositol phosphomannosylinositol phosphoceramide B' (C26) [Golgi] + diglyceride (1-18:1, 2-18:1) [Golgi membrane]. inositolphosphotransferase (PI (1-18:1, 2-18:1) MIPC-B' (C26)) (EC 2.-.-.-), encoded by IPT1.
- GDP-alpha-D-mannose [Golgi] + inositol-P-ceramide B' (C26) [Golgi] + 7.23483 prot_pool [cytoplasm] => GDP [Golgi] + H+ [Golgi] + mannosylinositol phosphorylceramide B' (C26) [Golgi]. MIPC synthase (EC 2.-.-.-, 2.4.-.-), encoded by CSG2 and SUR1.
- inositol-P-ceramide B' (C26) [Golgi] => 0.938317 inositol-P-ceramide backbone [Golgi] + 0.284483 C18:0 chain [cytoplasm] + 0.396698 C26:0 chain [cytoplasm]. inositol-P-ceramide B' (C26) [Golgi] SLIME rxn, no gene assigned.
- inositol-P-ceramide B' (C26) [Golgi] => inositol-P-ceramide B' (C26) [endoplasmic reticulum]. IPC transport, no gene assigned.
- H2O [endoplasmic reticulum] + inositol-P-ceramide B' (C26) [endoplasmic reticulum] + 5.63287 prot_pool [cytoplasm] => 1D-myo-inositol 1-phosphate [endoplasmic reticulum] + ceramide-2' (C26) [endoplasmic reticulum] + 2 H+ [endoplasmic reticulum]. IPS phospholipase C (EC 3.1.4.-), encoded by ISC1.
- inositol-P-ceramide B' (C26) [endoplasmic reticulum] => inositol-P-ceramide B' (C26) [Golgi]. IPC transport (reversible), no gene assigned.
- ceramide-2' (C26) [Golgi] + 1-phosphatidyl-1D-myo-inositol (1-16:1, 2-16:1) [Golgi membrane] + 32.4934 prot_pool [cytoplasm] => inositol-P-ceramide B' (C26) [Golgi] + diglyceride (1-16:1, 2-16:1) [Golgi membrane]. IPC synthase (PI (1-16:1, 2-16:1) ceramide-2' (C26)) (EC 2.-.-.-), encoded by KEI1 and AUR1.
- ceramide-2' (C26) [Golgi] + 1-phosphatidyl-1D-myo-inositol (1-18:0, 2-16:1) [Golgi membrane] + 5.5125 prot_pool [cytoplasm] => inositol-P-ceramide B' (C26) [Golgi] + diglyceride (1-18:0, 2-16:1) [Golgi membrane]. IPC synthase (PI (1-18:0, 2-16:1) ceramide-2' (C26)) (EC 2.-.-.-), encoded by KEI1 and AUR1.
- ceramide-2' (C26) [Golgi] + 1-phosphatidyl-1D-myo-inositol (1-18:1, 2-16:1) [Golgi membrane] + 4.10975 prot_pool [cytoplasm] => inositol-P-ceramide B' (C26) [Golgi] + diglyceride (1-18:1, 2-16:1) [Golgi membrane]. IPC synthase (PI (1-18:1, 2-16:1) ceramide-2' (C26)) (EC 2.-.-.-), encoded by KEI1 and AUR1.
- ceramide-2' (C26) [Golgi] + 1-phosphatidyl-1D-myo-inositol (1-16:0, 2-18:1) [Golgi membrane] + 12.0222 prot_pool [cytoplasm] => inositol-P-ceramide B' (C26) [Golgi] + diglyceride (1-16:0, 2-18:1) [Golgi membrane]. IPC synthase (PI (1-16:0, 2-18:1) ceramide-2' (C26)) (EC 2.-.-.-), encoded by KEI1 and AUR1.
- ceramide-2' (C26) [Golgi] + 1-phosphatidyl-1D-myo-inositol (1-16:1, 2-18:1) [Golgi membrane] + 4.10975 prot_pool [cytoplasm] => inositol-P-ceramide B' (C26) [Golgi] + diglyceride (1-16:1, 2-18:1) [Golgi membrane]. IPC synthase (PI (1-16:1, 2-18:1) ceramide-2' (C26)) (EC 2.-.-.-), encoded by KEI1 and AUR1.
- ceramide-2' (C26) [Golgi] + 1-phosphatidyl-1D-myo-inositol (1-18:0, 2-18:1) [Golgi membrane] + 12.9724 prot_pool [cytoplasm] => inositol-P-ceramide B' (C26) [Golgi] + diglyceride (1-18:0, 2-18:1) [Golgi membrane]. IPC synthase (PI (1-18:0, 2-18:1) ceramide-2' (C26)) (EC 2.-.-.-), encoded by KEI1 and AUR1.
- ceramide-2' (C26) [Golgi] + 1-phosphatidyl-1D-myo-inositol (1-18:1, 2-18:1) [Golgi membrane] + 4.39008 prot_pool [cytoplasm] => inositol-P-ceramide B' (C26) [Golgi] + diglyceride (1-18:1, 2-18:1) [Golgi membrane]. IPC synthase (PI (1-18:1, 2-18:1) ceramide-2' (C26)) (EC 2.-.-.-), encoded by KEI1 and AUR1.
- ceramide-2' (C26) [Golgi] => 0.696195 ceramide backbone [Golgi] + 0.284483 C18:0 chain [cytoplasm] + 0.396698 C26:0 chain [cytoplasm]. ceramide-2' (C26) [Golgi] SLIME rxn, no gene assigned.
- ceramide-1 (C26) [endoplasmic reticulum] + H2O [endoplasmic reticulum] + 6.27647 prot_pool [cytoplasm] => cerotic acid [endoplasmic reticulum] + sphinganine [endoplasmic reticulum]. dihydroceramidase (reversible) (EC 3.5.1.-), encoded by YDC1.
- cerotic acid [endoplasmic reticulum] + phytosphingosine [endoplasmic reticulum] + 9.36665 prot_pool [cytoplasm] => ceramide-2 (C26) [endoplasmic reticulum] + H2O [endoplasmic reticulum]. phytoceramidase (EC 1.14.14.-), encoded by DIT2.
- ceramide-2 (C26) [endoplasmic reticulum] => ceramide-2 (C26) [Golgi]. ceramide transport (reversible), no gene assigned.
- ceramide-2 (C26) [Golgi] => ceramide-2 (C26) [endoplasmic reticulum]. ceramide transport, no gene assigned.
- ceramide-2 (C26) [Golgi] + 1-phosphatidyl-1D-myo-inositol (1-16:0, 2-16:1) [Golgi membrane] + 5.15649 prot_pool [cytoplasm] => inositol-P-ceramide B (C26) [Golgi] + diglyceride (1-16:0, 2-16:1) [Golgi membrane]. IPC synthase (PI (1-16:0, 2-16:1) ceramide-2 (C26)) (EC 2.-.-.-), encoded by KEI1 and AUR1.
- GDP-alpha-D-mannose [Golgi] + inositol-P-ceramide B (C26) [Golgi] + 7.20068 prot_pool [cytoplasm] => GDP [Golgi] + H+ [Golgi] + mannosylinositol phosphorylceramide B (C26) [Golgi]. MIPC synthase (EC 2.-.-.-, 2.4.-.-), encoded by CSG2 and CSH1.
- mannosylinositol phosphorylceramide B (C26) [Golgi] => 1.10046 mannosylinositol phosphorylceramide backbone [Golgi] + 0.284483 C18:0 chain [cytoplasm] + 0.396698 C26:0 chain [cytoplasm]. mannosylinositol phosphorylceramide B (C26) [Golgi] SLIME rxn, no gene assigned.
- mannosylinositol phosphorylceramide B (C26) [Golgi] => mannosylinositol phosphorylceramide B (C26) [endoplasmic reticulum]. MIPC transport, no gene assigned.
- H2O [endoplasmic reticulum] + mannosylinositol phosphorylceramide B (C26) [endoplasmic reticulum] + 3.86837 prot_pool [cytoplasm] => ceramide-2 (C26) [endoplasmic reticulum] + mannose-1D-myo-inositol 1-phosphate [endoplasmic reticulum]. IPS phospholipase C (EC 3.1.4.-), encoded by ISC1.
- mannosylinositol phosphorylceramide B (C26) [endoplasmic reticulum] => mannosylinositol phosphorylceramide B (C26) [Golgi]. MIPC transport (reversible), no gene assigned.
- mannosylinositol phosphorylceramide B (C26) [Golgi] + 1-phosphatidyl-1D-myo-inositol (1-16:0, 2-16:1) [Golgi membrane] + 0.992619 prot_pool [cytoplasm] => inositol phosphomannosylinositol phosphoceramide B (C26) [Golgi] + diglyceride (1-16:0, 2-16:1) [Golgi membrane]. inositolphosphotransferase (PI (1-16:0, 2-16:1) MIPC-B (C26)) (EC 2.-.-.-), encoded by IPT1.
- inositol phosphomannosylinositol phosphoceramide B (C26) [Golgi] => 1.34258 inositol phosphomannosylinositol phosphoceramide backbone [Golgi] + 0.284483 C18:0 chain [cytoplasm] + 0.396698 C26:0 chain [cytoplasm]. inositol phosphomannosylinositol phosphoceramide B (C26) [Golgi] SLIME rxn, no gene assigned.
- inositol phosphomannosylinositol phosphoceramide B (C26) [Golgi] => inositol phosphomannosylinositol phosphoceramide B (C26) [endoplasmic reticulum]. M(IP)2C transport, no gene assigned.
- H2O [endoplasmic reticulum] + inositol phosphomannosylinositol phosphoceramide B (C26) [endoplasmic reticulum] + 3.47732 prot_pool [cytoplasm] => ceramide-2 (C26) [endoplasmic reticulum] + mannose-(1D-myo-inositol 1-phosphate)2 [endoplasmic reticulum]. IPS phospholipase C (EC 3.1.4.-), encoded by ISC1.
- inositol phosphomannosylinositol phosphoceramide B (C26) [endoplasmic reticulum] => inositol phosphomannosylinositol phosphoceramide B (C26) [Golgi]. M(IP)2C transport (reversible), no gene assigned.
- mannosylinositol phosphorylceramide B (C26) [Golgi] + 1-phosphatidyl-1D-myo-inositol (1-16:1, 2-16:1) [Golgi membrane] + 1.71725 prot_pool [cytoplasm] => inositol phosphomannosylinositol phosphoceramide B (C26) [Golgi] + diglyceride (1-16:1, 2-16:1) [Golgi membrane]. inositolphosphotransferase (PI (1-16:1, 2-16:1) MIPC-B (C26)) (EC 2.-.-.-), encoded by IPT1.
- mannosylinositol phosphorylceramide B (C26) [Golgi] + 1-phosphatidyl-1D-myo-inositol (1-18:0, 2-16:1) [Golgi membrane] + 1.01301 prot_pool [cytoplasm] => inositol phosphomannosylinositol phosphoceramide B (C26) [Golgi] + diglyceride (1-18:0, 2-16:1) [Golgi membrane]. inositolphosphotransferase (PI (1-18:0, 2-16:1) MIPC-B (C26)) (EC 2.-.-.-), encoded by IPT1.
- mannosylinositol phosphorylceramide B (C26) [Golgi] + 1-phosphatidyl-1D-myo-inositol (1-18:1, 2-16:1) [Golgi membrane] + 0.905664 prot_pool [cytoplasm] => inositol phosphomannosylinositol phosphoceramide B (C26) [Golgi] + diglyceride (1-18:1, 2-16:1) [Golgi membrane]. inositolphosphotransferase (PI (1-18:1, 2-16:1) MIPC-B (C26)) (EC 2.-.-.-), encoded by IPT1.
- mannosylinositol phosphorylceramide B (C26) [Golgi] + 1-phosphatidyl-1D-myo-inositol (1-16:0, 2-18:1) [Golgi membrane] + 1.52398 prot_pool [cytoplasm] => inositol phosphomannosylinositol phosphoceramide B (C26) [Golgi] + diglyceride (1-16:0, 2-18:1) [Golgi membrane]. inositolphosphotransferase (PI (1-16:0, 2-18:1) MIPC-B (C26)) (EC 2.-.-.-), encoded by IPT1.
- mannosylinositol phosphorylceramide B (C26) [Golgi] + 1-phosphatidyl-1D-myo-inositol (1-16:1, 2-18:1) [Golgi membrane] + 0.905664 prot_pool [cytoplasm] => inositol phosphomannosylinositol phosphoceramide B (C26) [Golgi] + diglyceride (1-16:1, 2-18:1) [Golgi membrane]. inositolphosphotransferase (PI (1-16:1, 2-18:1) MIPC-B (C26)) (EC 2.-.-.-), encoded by IPT1.
- mannosylinositol phosphorylceramide B (C26) [Golgi] + 1-phosphatidyl-1D-myo-inositol (1-18:0, 2-18:1) [Golgi membrane] + 1.60218 prot_pool [cytoplasm] => inositol phosphomannosylinositol phosphoceramide B (C26) [Golgi] + diglyceride (1-18:0, 2-18:1) [Golgi membrane]. inositolphosphotransferase (PI (1-18:0, 2-18:1) MIPC-B (C26)) (EC 2.-.-.-), encoded by IPT1.
- mannosylinositol phosphorylceramide B (C26) [Golgi] + 1-phosphatidyl-1D-myo-inositol (1-18:1, 2-18:1) [Golgi membrane] + 0.910212 prot_pool [cytoplasm] => inositol phosphomannosylinositol phosphoceramide B (C26) [Golgi] + diglyceride (1-18:1, 2-18:1) [Golgi membrane]. inositolphosphotransferase (PI (1-18:1, 2-18:1) MIPC-B (C26)) (EC 2.-.-.-), encoded by IPT1.
- GDP-alpha-D-mannose [Golgi] + inositol-P-ceramide B (C26) [Golgi] + 7.23483 prot_pool [cytoplasm] => GDP [Golgi] + H+ [Golgi] + mannosylinositol phosphorylceramide B (C26) [Golgi]. MIPC synthase (EC 2.-.-.-, 2.4.-.-), encoded by CSG2 and SUR1.
- inositol-P-ceramide B (C26) [Golgi] => 0.938317 inositol-P-ceramide backbone [Golgi] + 0.284483 C18:0 chain [cytoplasm] + 0.396698 C26:0 chain [cytoplasm]. inositol-P-ceramide B (C26) [Golgi] SLIME rxn, no gene assigned.
- inositol-P-ceramide B (C26) [Golgi] => inositol-P-ceramide B (C26) [endoplasmic reticulum]. IPC transport, no gene assigned.
- H2O [endoplasmic reticulum] + inositol-P-ceramide B (C26) [endoplasmic reticulum] + 5.18209 prot_pool [cytoplasm] => 1D-myo-inositol 1-phosphate [endoplasmic reticulum] + ceramide-2 (C26) [endoplasmic reticulum] + 2 H+ [endoplasmic reticulum]. IPS phospholipase C (EC 3.1.4.-), encoded by ISC1.
- inositol-P-ceramide B (C26) [endoplasmic reticulum] => inositol-P-ceramide B (C26) [Golgi]. IPC transport (reversible), no gene assigned.
- ceramide-2 (C26) [Golgi] + 1-phosphatidyl-1D-myo-inositol (1-16:1, 2-16:1) [Golgi membrane] + 31.1807 prot_pool [cytoplasm] => inositol-P-ceramide B (C26) [Golgi] + diglyceride (1-16:1, 2-16:1) [Golgi membrane]. IPC synthase (PI (1-16:1, 2-16:1) ceramide-2 (C26)) (EC 2.-.-.-), encoded by KEI1 and AUR1.
- ceramide-2 (C26) [Golgi] + 1-phosphatidyl-1D-myo-inositol (1-18:0, 2-16:1) [Golgi membrane] + 5.5125 prot_pool [cytoplasm] => inositol-P-ceramide B (C26) [Golgi] + diglyceride (1-18:0, 2-16:1) [Golgi membrane]. IPC synthase (PI (1-18:0, 2-16:1) ceramide-2 (C26)) (EC 2.-.-.-), encoded by KEI1 and AUR1.
- ceramide-2 (C26) [Golgi] + 1-phosphatidyl-1D-myo-inositol (1-18:1, 2-16:1) [Golgi membrane] + 4.10975 prot_pool [cytoplasm] => inositol-P-ceramide B (C26) [Golgi] + diglyceride (1-18:1, 2-16:1) [Golgi membrane]. IPC synthase (PI (1-18:1, 2-16:1) ceramide-2 (C26)) (EC 2.-.-.-), encoded by KEI1 and AUR1.
- ceramide-2 (C26) [Golgi] + 1-phosphatidyl-1D-myo-inositol (1-16:0, 2-18:1) [Golgi membrane] + 12.0222 prot_pool [cytoplasm] => inositol-P-ceramide B (C26) [Golgi] + diglyceride (1-16:0, 2-18:1) [Golgi membrane]. IPC synthase (PI (1-16:0, 2-18:1) ceramide-2 (C26)) (EC 2.-.-.-), encoded by KEI1 and AUR1.
- ceramide-2 (C26) [Golgi] + 1-phosphatidyl-1D-myo-inositol (1-16:1, 2-18:1) [Golgi membrane] + 4.10975 prot_pool [cytoplasm] => inositol-P-ceramide B (C26) [Golgi] + diglyceride (1-16:1, 2-18:1) [Golgi membrane]. IPC synthase (PI (1-16:1, 2-18:1) ceramide-2 (C26)) (EC 2.-.-.-), encoded by KEI1 and AUR1.
- ceramide-2 (C26) [Golgi] + 1-phosphatidyl-1D-myo-inositol (1-18:0, 2-18:1) [Golgi membrane] + 12.9724 prot_pool [cytoplasm] => inositol-P-ceramide B (C26) [Golgi] + diglyceride (1-18:0, 2-18:1) [Golgi membrane]. IPC synthase (PI (1-18:0, 2-18:1) ceramide-2 (C26)) (EC 2.-.-.-), encoded by KEI1 and AUR1.
- ceramide-2 (C26) [Golgi] + 1-phosphatidyl-1D-myo-inositol (1-18:1, 2-18:1) [Golgi membrane] + 4.39008 prot_pool [cytoplasm] => inositol-P-ceramide B (C26) [Golgi] + diglyceride (1-18:1, 2-18:1) [Golgi membrane]. IPC synthase (PI (1-18:1, 2-18:1) ceramide-2 (C26)) (EC 2.-.-.-), encoded by KEI1 and AUR1.
- ceramide-2 (C26) [Golgi] => 0.696195 ceramide backbone [Golgi] + 0.284483 C18:0 chain [cytoplasm] + 0.396698 C26:0 chain [cytoplasm]. ceramide-2 (C26) [Golgi] SLIME rxn, no gene assigned.
- cerotic acid [endoplasmic reticulum] => cerotic acid [endoplasmic reticulum membrane]. cerotic acid transport, ER membrane-ER (reversible), no gene assigned.
- cerotic acid [endoplasmic reticulum membrane] => cerotic acid [lipid particle]. cerotic acid transport, ER membrane-lipid particle, no gene assigned.
- coenzyme A [lipid particle] + ATP [lipid particle] + cerotic acid [lipid particle] + 6.67513 prot_pool [cytoplasm] => diphosphate [lipid particle] + AMP [lipid particle] + hexacosanoyl-CoA [lipid particle]. fatty-acid--CoA ligase (cerotic acid), lipid particle, encoded by FAT1.
- diphosphate [lipid particle] + AMP [lipid particle] + hexacosanoyl-CoA [lipid particle] + 12.7821 prot_pool [cytoplasm] => coenzyme A [lipid particle] + ATP [lipid particle] + cerotic acid [lipid particle]. fatty-acid--CoA ligase (cerotic acid), lipid particle (reversible), encoded by FAT1.
- cerotic acid [lipid particle] => cerotic acid [endoplasmic reticulum membrane]. cerotic acid transport, ER membrane-lipid particle (reversible), no gene assigned.
- cerotic acid [endoplasmic reticulum membrane] => cerotic acid [cell envelope]. cerotic acid transport, cell envelope-ER membrane (reversible), no gene assigned.
- ATP [cell envelope] + coenzyme A [cell envelope] + cerotic acid [cell envelope] + 746.619 prot_pool [cytoplasm] => AMP [cell envelope] + diphosphate [cell envelope] + hexacosanoyl-CoA [cell envelope]. fatty-acid--CoA ligase (cerotic acid), cell envelope (EC 6.2.1.3), encoded by FAA3.
- AMP [cell envelope] + diphosphate [cell envelope] + hexacosanoyl-CoA [cell envelope] + 61.7891 prot_pool [cytoplasm] => ATP [cell envelope] + coenzyme A [cell envelope] + cerotic acid [cell envelope]. fatty-acid--CoA ligase (cerotic acid), cell envelope (reversible) (EC 6.2.1.3), encoded by FAA3.
- cerotic acid [cell envelope] => cerotic acid [endoplasmic reticulum membrane]. cerotic acid transport, cell envelope-ER membrane, no gene assigned.
- cerotic acid [endoplasmic reticulum membrane] => cerotic acid [endoplasmic reticulum]. cerotic acid transport, ER membrane-ER, no gene assigned.
- hexacosanoyl-CoA [cell envelope] => hexacosanoyl-CoA [cytoplasm]. hexacosanoyl-CoA transport, cell envelope-cytoplasm, no gene assigned.
- ATP [cytoplasm] + H2O [cytoplasm] + hexacosanoyl-CoA [cytoplasm] + 7.235 prot_pool [cytoplasm] => ADP [cytoplasm] + H+ [cytoplasm] + hexacosanoyl-CoA [peroxisome] + phosphate [cytoplasm]. fatty acyl-CoA transport via ABC system (C26:0), encoded by PXA2 and PXA1.
- hexacosanoyl-CoA [peroxisome] + oxygen [peroxisome] + 2.71769 prot_pool [cytoplasm] => hydrogen peroxide [peroxisome] + trans-hexacos-2-enoyl-CoA [peroxisome]. acyl-CoA oxidase (hexacosanoyl-CoA) (EC 1.3.3.6), encoded by POX1.
- H2O [peroxisome] + trans-hexacos-2-enoyl-CoA [peroxisome] + 0.0706637 prot_pool [cytoplasm] => (S)-3-hydroxyhexacosanoyl-CoA [peroxisome]. 2-enoyl-CoA hydratase (3-hydroxyhexacosanoyl-CoA) (EC 1.1.1.n12, 4.2.1.119), encoded by FOX2.
- (S)-3-hydroxyhexacosanoyl-CoA [peroxisome] + NAD [peroxisome] + 0.0706637 prot_pool [cytoplasm] => 3-oxohexacosanoyl-CoA [peroxisome] + H+ [peroxisome] + NADH [peroxisome]. 3-hydroxyacyl-CoA dehydrogenase (3-oxohexacosanoyl-CoA) (EC 1.1.1.n12, 4.2.1.119), encoded by FOX2.
- 3-oxohexacosanoyl-CoA [peroxisome] + coenzyme A [peroxisome] + 0.839527 prot_pool [cytoplasm] => acetyl-CoA [peroxisome] + tetracosanoyl-CoA [peroxisome]. acetyl-CoA C-acyltransferase (tetracosanoyl-CoA) (EC 2.3.1.16), encoded by POT1.
- hexacosanoyl-CoA [cytoplasm] => hexacosanoyl-CoA [endoplasmic reticulum membrane]. hexacosanoyl-CoA transport, cytoplasm-ER membrane, no gene assigned.
- hexacosanoyl-CoA [cytoplasm] => hexacosanoyl-CoA [lipid particle]. hexacosanoyl-CoA transport, lipid particle-cytoplasm (reversible), no gene assigned.
- hexacosanoyl-CoA [lipid particle] => hexacosanoyl-CoA [cytoplasm]. hexacosanoyl-CoA transport, lipid particle-cytoplasm, no gene assigned.
- hexacosanoyl-CoA [cytoplasm] => hexacosanoyl-CoA [cell envelope]. hexacosanoyl-CoA transport, cell envelope-cytoplasm (reversible), no gene assigned.
- H+ [endoplasmic reticulum] + NADPH [endoplasmic reticulum] + oxygen [endoplasmic reticulum] + sphinganine [endoplasmic reticulum] + 10.742 prot_pool [cytoplasm] => H2O [endoplasmic reticulum] + NADP(+) [endoplasmic reticulum] + phytosphingosine [endoplasmic reticulum]. phytosphingosine synthesis (EC 1.-.-.-), encoded by SUR2.
- ATP [endoplasmic reticulum] + phytosphingosine [endoplasmic reticulum] + 504.593 prot_pool [cytoplasm] => ADP [endoplasmic reticulum] + H+ [endoplasmic reticulum] + phytosphingosine 1-phosphate [endoplasmic reticulum]. sphingolipid long chain base kinase (phytosphingosine) (EC 2.7.1.91), encoded by LCB5.
- phytosphingosine 1-phosphate [endoplasmic reticulum] + 65.7406 prot_pool [cytoplasm] => 2-hydroxyhexadecanal [endoplasmic reticulum] + O-phosphoethanolamine [endoplasmic reticulum]. Phytosphingosine phosphate lyase (EC 4.1.2.27), encoded by DPL1.
- H+ [endoplasmic reticulum] + O-phosphoethanolamine [endoplasmic reticulum] => H+ [cytoplasm] + O-phosphoethanolamine [cytoplasm]. O-phosphoethanolamine transport (reversible), no gene assigned.
- H+ [cytoplasm] + O-phosphoethanolamine [cytoplasm] + 0.163111 prot_pool [cytoplasm] => H+ [extracellular] + O-phosphoethanolamine [extracellular]. O-Phosphoryl-Ethanolamine transport in via proton symport (reversible), encoded by DNF2.
- H+ [extracellular] + O-phosphoethanolamine [extracellular] + 0.163111 prot_pool [cytoplasm] => H+ [cytoplasm] + O-phosphoethanolamine [cytoplasm]. O-Phosphoryl-Ethanolamine transport in via proton symport, encoded by DNF2.
- H+ [cytoplasm] + O-phosphoethanolamine [cytoplasm] => H+ [endoplasmic reticulum] + O-phosphoethanolamine [endoplasmic reticulum]. O-phosphoethanolamine transport, no gene assigned.
- H2O [endoplasmic reticulum] + phytosphingosine 1-phosphate [endoplasmic reticulum] + 21.4606 prot_pool [cytoplasm] => phosphate [endoplasmic reticulum] + phytosphingosine [endoplasmic reticulum]. sphingoid base-phosphate phosphatase (phytosphingosine 1-phosphate) (EC 3.1.3.-), encoded by LCB3.
- ATP [endoplasmic reticulum] + phytosphingosine [endoplasmic reticulum] + 453.025 prot_pool [cytoplasm] => ADP [endoplasmic reticulum] + H+ [endoplasmic reticulum] + phytosphingosine 1-phosphate [endoplasmic reticulum]. sphingolipid long chain base kinase (phytosphingosine) (EC 2.7.1.91), encoded by LCB4.
- H2O [endoplasmic reticulum] + phytosphingosine 1-phosphate [endoplasmic reticulum] + 15.457 prot_pool [cytoplasm] => phosphate [endoplasmic reticulum] + phytosphingosine [endoplasmic reticulum]. sphingoid base-phosphate phosphatase (phytosphingosine 1-phosphate) (EC 3.1.3.-), encoded by YSR3.
- phytosphingosine [endoplasmic reticulum] => 0.317513 long-chain base backbone [endoplasmic reticulum] + 0.284483 C18:0 chain [cytoplasm]. phytosphingosine [endoplasmic reticulum] SLIME rxn, no gene assigned.
- long-chain base backbone [endoplasmic reticulum] => long-chain base backbone [cytoplasm]. long-chain base transport, no gene assigned.
- phytosphingosine 1-phosphate [endoplasmic reticulum] => 0.397493 long-chain base phosphate backbone [endoplasmic reticulum] + 0.284483 C18:0 chain [cytoplasm]. phytosphingosine 1-phosphate [endoplasmic reticulum] SLIME rxn, no gene assigned.
- long-chain base phosphate backbone [endoplasmic reticulum] => long-chain base phosphate backbone [cytoplasm]. long-chain base phosphate transport, no gene assigned.
- ATP [endoplasmic reticulum] + sphinganine [endoplasmic reticulum] + 504.593 prot_pool [cytoplasm] => ADP [endoplasmic reticulum] + H+ [endoplasmic reticulum] + sphinganine 1-phosphate [endoplasmic reticulum]. sphingolipid long chain base kinase (sphinganine) (EC 2.7.1.91), encoded by LCB5.
- sphinganine 1-phosphate [endoplasmic reticulum] + 77.7056 prot_pool [cytoplasm] => hexadecanal [endoplasmic reticulum] + O-phosphoethanolamine [endoplasmic reticulum]. sphinganine phosphate lyase (EC 4.1.2.27), encoded by DPL1.
- H2O [endoplasmic reticulum] + sphinganine 1-phosphate [endoplasmic reticulum] + 24.4368 prot_pool [cytoplasm] => phosphate [endoplasmic reticulum] + sphinganine [endoplasmic reticulum]. sphingoid base-phosphate phosphatase (sphinganine 1-phosphatase) (EC 3.1.3.-), encoded by LCB3.